# Metabolic pathways - Serinus canaria (common canary) (part 1 of 13)
KEGG pathway scan01100
Organism: Serinus canaria (common canary) (Eukaryotes > Animals > Birds > Passeriformes)
Projected from a reference pathway through KEGG orthologs, so not all of it need apply to this organism.
Class: Pathway map

Fatty acid biosynthesis, elongation (module M00083, complete in this genome)
Step 1: Acetyl-[acyl-carrier protein] + Malonyl-[acyl-carrier protein] <=> Acetoacetyl-[acp]. Acetyl-[acyl-carrier protein] + Malonyl-[acyl-carrier protein] <=> Acetoacetyl-[acp] + CO2 + Acyl-carrier protein (R04355, EC 2.3.1.179, 2.3.1.85). Catalysed by fatty acid synthase, animal type: FASN (103819722); 3-oxoacyl-[acyl-carrier-protein] synthase II: OXSM (103812937).
Step 2: Acetoacetyl-[acp] <=> (3R)-3-Hydroxybutanoyl-[acyl-carrier protein]. (3R)-3-Hydroxybutanoyl-[acyl-carrier protein] + NADP+ <=> Acetoacetyl-[acp] + NADPH + H+ (R04533, EC 2.3.1.85, 1.1.1.-). Catalysed by fatty acid synthase, animal type: FASN; carbonyl reductase 4 / 3-oxoacyl-[acyl-carrier protein] reductase beta subunit: CBR4 (103825929).
Step 3: (3R)-3-Hydroxybutanoyl-[acyl-carrier protein] <=> But-2-enoyl-[acyl-carrier protein]. (3R)-3-Hydroxybutanoyl-[acyl-carrier protein] <=> But-2-enoyl-[acyl-carrier protein] + H2O (R04428, EC 2.3.1.85, 4.2.1.-). Catalysed by fatty acid synthase, animal type: FASN; 3-hydroxyacyl-thioester dehydratase, animal type: HTD2 (115483820).
Step 4: But-2-enoyl-[acyl-carrier protein] <=> Butyryl-[acp]. Butyryl-[acp] + NADP+ <=> But-2-enoyl-[acyl-carrier protein] + NADPH + H+ (R04430, EC 2.3.1.85, 1.3.1.-). Catalysed by fatty acid synthase, animal type: FASN; mitochondrial enoyl-[acyl-carrier protein] reductase / trans-2-enoyl-CoA reductase: MECR (103822553).
Step 5: Butyryl-[acp] + Malonyl-[acyl-carrier protein] <=> 3-Oxohexanoyl-[acp]. Butyryl-[acp] + Malonyl-[acyl-carrier protein] <=> 3-Oxohexanoyl-[acp] + CO2 + Acyl-carrier protein (R04952, EC 2.3.1.179, 2.3.1.85). Catalysed by fatty acid synthase, animal type: FASN; 3-oxoacyl-[acyl-carrier-protein] synthase II: OXSM.
Step 6: 3-Oxohexanoyl-[acp] <=> (3R)-3-Hydroxyhexanoyl-[acyl-carrier protein]. (3R)-3-Hydroxyhexanoyl-[acyl-carrier protein] + NADP+ <=> 3-Oxohexanoyl-[acp] + NADPH + H+ (R04953, EC 2.3.1.85, 1.1.1.-). Catalysed by fatty acid synthase, animal type: FASN; carbonyl reductase 4 / 3-oxoacyl-[acyl-carrier protein] reductase beta subunit: CBR4.
Step 7: (3R)-3-Hydroxyhexanoyl-[acyl-carrier protein] <=> trans-Hex-2-enoyl-[acp]. (3R)-3-Hydroxyhexanoyl-[acyl-carrier protein] <=> trans-Hex-2-enoyl-[acp] + H2O (R04954, EC 2.3.1.85, 4.2.1.-). Catalysed by fatty acid synthase, animal type: FASN; 3-hydroxyacyl-thioester dehydratase, animal type: HTD2.
Step 8: trans-Hex-2-enoyl-[acp] <=> Hexanoyl-[acp]. Hexanoyl-[acp] + NADP+ <=> trans-Hex-2-enoyl-[acp] + NADPH + H+ (R04956, EC 2.3.1.85, 1.3.1.-). Catalysed by fatty acid synthase, animal type: FASN; mitochondrial enoyl-[acyl-carrier protein] reductase / trans-2-enoyl-CoA reductase: MECR.
Step 9: Hexanoyl-[acp] + Malonyl-[acyl-carrier protein] <=> 3-Oxooctanoyl-[acp]. Hexanoyl-[acp] + Malonyl-[acyl-carrier protein] <=> 3-Oxooctanoyl-[acp] + CO2 + Acyl-carrier protein (R04957, EC 2.3.1.179, 2.3.1.85). Catalysed by fatty acid synthase, animal type: FASN; 3-oxoacyl-[acyl-carrier-protein] synthase II: OXSM.
Step 10: 3-Oxooctanoyl-[acp] <=> (3R)-3-Hydroxyoctanoyl-[acyl-carrier protein]. (3R)-3-Hydroxyoctanoyl-[acyl-carrier protein] + NADP+ <=> 3-Oxooctanoyl-[acp] + NADPH + H+ (R04536, EC 2.3.1.85, 1.1.1.-). Catalysed by fatty acid synthase, animal type: FASN; carbonyl reductase 4 / 3-oxoacyl-[acyl-carrier protein] reductase beta subunit: CBR4.
Step 11: (3R)-3-Hydroxyoctanoyl-[acyl-carrier protein] <=> trans-Oct-2-enoyl-[acp]. (3R)-3-Hydroxyoctanoyl-[acyl-carrier protein] <=> trans-Oct-2-enoyl-[acp] + H2O (R04537, EC 2.3.1.85, 4.2.1.-). Catalysed by fatty acid synthase, animal type: FASN; 3-hydroxyacyl-thioester dehydratase, animal type: HTD2.
Step 12: trans-Oct-2-enoyl-[acp] <=> Octanoyl-[acp]. Octanoyl-[acp] + NADP+ <=> trans-Oct-2-enoyl-[acp] + NADPH + H+ (R04959, EC 2.3.1.85, 1.3.1.-). Catalysed by fatty acid synthase, animal type: FASN; mitochondrial enoyl-[acyl-carrier protein] reductase / trans-2-enoyl-CoA reductase: MECR.
Step 13: Octanoyl-[acp] + Malonyl-[acyl-carrier protein] <=> 3-Oxodecanoyl-[acp]. Octanoyl-[acp] + Malonyl-[acyl-carrier protein] <=> 3-Oxodecanoyl-[acp] + CO2 + Acyl-carrier protein (R04960, EC 2.3.1.179, 2.3.1.85). Catalysed by fatty acid synthase, animal type: FASN; 3-oxoacyl-[acyl-carrier-protein] synthase II: OXSM.
Step 14: 3-Oxodecanoyl-[acp] <=> (3R)-3-Hydroxydecanoyl-[acyl-carrier protein]. (3R)-3-Hydroxydecanoyl-[acyl-carrier protein] + NADP+ <=> 3-Oxodecanoyl-[acp] + NADPH (R04534, EC 2.3.1.85, 1.1.1.-). Catalysed by fatty acid synthase, animal type: FASN; carbonyl reductase 4 / 3-oxoacyl-[acyl-carrier protein] reductase beta subunit: CBR4.
Step 15: (3R)-3-Hydroxydecanoyl-[acyl-carrier protein] <=> trans-Dec-2-enoyl-[acp]. (3R)-3-Hydroxydecanoyl-[acyl-carrier protein] <=> trans-Dec-2-enoyl-[acp] + H2O (R04535, EC 2.3.1.85, 4.2.1.-). Catalysed by fatty acid synthase, animal type: FASN; 3-hydroxyacyl-thioester dehydratase, animal type: HTD2.
Step 16: trans-Dec-2-enoyl-[acp] <=> Decanoyl-[acp]. Decanoyl-[acp] + NADP+ <=> trans-Dec-2-enoyl-[acp] + NADPH + H+ (R04962, EC 2.3.1.85, 1.3.1.-). Catalysed by fatty acid synthase, animal type: FASN; mitochondrial enoyl-[acyl-carrier protein] reductase / trans-2-enoyl-CoA reductase: MECR.
Step 17: Decanoyl-[acp] + Malonyl-[acyl-carrier protein] <=> 3-Oxododecanoyl-[acp]. Decanoyl-[acp] + Malonyl-[acyl-carrier protein] <=> 3-Oxododecanoyl-[acp] + CO2 + Acyl-carrier protein (R04963, EC 2.3.1.179, 2.3.1.85). Catalysed by fatty acid synthase, animal type: FASN; 3-oxoacyl-[acyl-carrier-protein] synthase II: OXSM.
Step 18: 3-Oxododecanoyl-[acp] <=> (3R)-3-Hydroxydodecanoyl-[acyl-carrier protein]. (3R)-3-Hydroxydodecanoyl-[acyl-carrier protein] + NADP+ <=> 3-Oxododecanoyl-[acp] + NADPH + H+ (R04964, EC 2.3.1.85, 1.1.1.-). Catalysed by fatty acid synthase, animal type: FASN; carbonyl reductase 4 / 3-oxoacyl-[acyl-carrier protein] reductase beta subunit: CBR4.
Step 19: (3R)-3-Hydroxydodecanoyl-[acyl-carrier protein] <=> trans-Dodec-2-enoyl-[acp]. (3R)-3-Hydroxydodecanoyl-[acyl-carrier protein] <=> trans-Dodec-2-enoyl-[acp] + H2O (R04965, EC 2.3.1.85, 4.2.1.-). Catalysed by fatty acid synthase, animal type: FASN; 3-hydroxyacyl-thioester dehydratase, animal type: HTD2.
Step 20: trans-Dodec-2-enoyl-[acp] <=> Dodecanoyl-[acyl-carrier protein]. Dodecanoyl-[acyl-carrier protein] + NADP+ <=> trans-Dodec-2-enoyl-[acp] + NADPH + H+ (R04725, EC 2.3.1.85, 1.3.1.-). Catalysed by fatty acid synthase, animal type: FASN; mitochondrial enoyl-[acyl-carrier protein] reductase / trans-2-enoyl-CoA reductase: MECR.
Step 21: Dodecanoyl-[acyl-carrier protein] + Malonyl-[acyl-carrier protein] <=> 3-Oxotetradecanoyl-[acp]. Dodecanoyl-[acyl-carrier protein] + Malonyl-[acyl-carrier protein] <=> 3-Oxotetradecanoyl-[acp] + CO2 + Acyl-carrier protein (R04726, EC 2.3.1.179, 2.3.1.85). Catalysed by fatty acid synthase, animal type: FASN; 3-oxoacyl-[acyl-carrier-protein] synthase II: OXSM.
Step 22: 3-Oxotetradecanoyl-[acp] <=> (3R)-3-Hydroxytetradecanoyl-[acyl-carrier protein]. (3R)-3-Hydroxytetradecanoyl-[acyl-carrier protein] + NADP+ <=> 3-Oxotetradecanoyl-[acp] + NADPH + H+ (R04566, EC 2.3.1.85, 1.1.1.-). Catalysed by fatty acid synthase, animal type: FASN; carbonyl reductase 4 / 3-oxoacyl-[acyl-carrier protein] reductase beta subunit: CBR4.
Step 23: (3R)-3-Hydroxytetradecanoyl-[acyl-carrier protein] <=> trans-Tetradec-2-enoyl-[acp]. (3R)-3-Hydroxytetradecanoyl-[acyl-carrier protein] <=> trans-Tetradec-2-enoyl-[acp] + H2O (R04568, EC 2.3.1.85, 4.2.1.-). Catalysed by fatty acid synthase, animal type: FASN; 3-hydroxyacyl-thioester dehydratase, animal type: HTD2.
Step 24: trans-Tetradec-2-enoyl-[acp] <=> Tetradecanoyl-[acp]. Tetradecanoyl-[acp] + NADP+ <=> trans-Tetradec-2-enoyl-[acp] + NADPH + H+ (R04967, EC 2.3.1.85, 1.3.1.-). Catalysed by fatty acid synthase, animal type: FASN; mitochondrial enoyl-[acyl-carrier protein] reductase / trans-2-enoyl-CoA reductase: MECR.
Step 25: Tetradecanoyl-[acp] + Malonyl-[acyl-carrier protein] <=> 3-Oxohexadecanoyl-[acp]. Tetradecanoyl-[acp] + Malonyl-[acyl-carrier protein] <=> 3-Oxohexadecanoyl-[acp] + CO2 + Acyl-carrier protein (R04968, EC 2.3.1.179, 2.3.1.85). Catalysed by fatty acid synthase, animal type: FASN; 3-oxoacyl-[acyl-carrier-protein] synthase II: OXSM.
Step 26: 3-Oxohexadecanoyl-[acp] <=> (3R)-3-Hydroxypalmitoyl-[acyl-carrier protein]. (3R)-3-Hydroxypalmitoyl-[acyl-carrier protein] + NADP+ <=> 3-Oxohexadecanoyl-[acp] + NADPH + H+ (R04543, EC 2.3.1.85, 1.1.1.-). Catalysed by fatty acid synthase, animal type: FASN; carbonyl reductase 4 / 3-oxoacyl-[acyl-carrier protein] reductase beta subunit: CBR4.
Step 27: (3R)-3-Hydroxypalmitoyl-[acyl-carrier protein] <=> trans-Hexadec-2-enoyl-[acp]. (3R)-3-Hydroxypalmitoyl-[acyl-carrier protein] <=> trans-Hexadec-2-enoyl-[acp] + H2O (R04544, EC 2.3.1.85, 4.2.1.-). Catalysed by fatty acid synthase, animal type: FASN; 3-hydroxyacyl-thioester dehydratase, animal type: HTD2.
Step 28: trans-Hexadec-2-enoyl-[acp] <=> Hexadecanoyl-[acp]. Hexadecanoyl-[acp] + NADP+ <=> trans-Hexadec-2-enoyl-[acp] + NADPH + H+ (R04970, EC 2.3.1.85, 1.3.1.-). Catalysed by fatty acid synthase, animal type: FASN; mitochondrial enoyl-[acyl-carrier protein] reductase / trans-2-enoyl-CoA reductase: MECR.

beta-Oxidation (module M00087, complete in this genome)
Step 1: Palmitoyl-CoA <=> trans-Hexadec-2-enoyl-CoA. Palmitoyl-CoA + FAD <=> trans-Hexadec-2-enoyl-CoA + FADH2 (R01279, EC 1.3.3.6, 1.3.8.7, 1.3.8.8). Catalysed by acyl-CoA oxidase: ACOX1 (103819860), ACOX3 (103823998); acyl-CoA dehydrogenase: ACADM (103815091); long-chain-acyl-CoA dehydrogenase: ACADL (103814572).
Step 2: trans-Hexadec-2-enoyl-CoA <=> (S)-3-Hydroxyhexadecanoyl-CoA. (S)-3-Hydroxyhexadecanoyl-CoA <=> trans-Hexadec-2-enoyl-CoA + H2O (R04738, EC 4.2.1.17). Catalysed by enoyl-CoA hydratase: ECHS1 (103814229); enoyl-CoA hydratase / 3-hydroxyacyl-CoA dehydrogenase / 3,2-trans-enoyl-CoA isomerase: EHHADH (103815479); enoyl-CoA hydratase / long-chain 3-hydroxyacyl-CoA dehydrogenase: HADHA (103824695).
Step 3: (S)-3-Hydroxyhexadecanoyl-CoA <=> 3-Oxopalmitoyl-CoA. (S)-3-Hydroxyhexadecanoyl-CoA + NAD+ <=> 3-Oxopalmitoyl-CoA + NADH + H+ (R04737, EC 1.1.1.211, 1.1.1.35). Catalysed by 3-hydroxyacyl-CoA dehydrogenase: HADH (103826257); enoyl-CoA hydratase / 3-hydroxyacyl-CoA dehydrogenase / 3,2-trans-enoyl-CoA isomerase: EHHADH; enoyl-CoA hydratase / long-chain 3-hydroxyacyl-CoA dehydrogenase: HADHA.
Step 4: 3-Oxopalmitoyl-CoA <=> Tetradecanoyl-CoA + Acetyl-CoA. Tetradecanoyl-CoA + Acetyl-CoA <=> CoA + 3-Oxopalmitoyl-CoA (R03991, EC 2.3.1.16). Catalysed by acetyl-CoA acyltransferase 2: ACAA2 (103820669); acetyl-CoA acyltransferase: HADHB (103824692); acetyl-CoA acyltransferase 1: ACAA1 (103812699).
Step 5: Tetradecanoyl-CoA <=> trans-Tetradec-2-enoyl-CoA. Tetradecanoyl-CoA + FAD <=> trans-Tetradec-2-enoyl-CoA + FADH2 (R03990, EC 1.3.3.6, 1.3.8.7, 1.3.8.8). Catalysed by acyl-CoA oxidase: ACOX1, ACOX3; acyl-CoA dehydrogenase: ACADM; long-chain-acyl-CoA dehydrogenase: ACADL.
Step 6: trans-Tetradec-2-enoyl-CoA <=> (S)-3-Hydroxytetradecanoyl-CoA. (S)-3-Hydroxytetradecanoyl-CoA <=> trans-Tetradec-2-enoyl-CoA + H2O (R04740, EC 4.2.1.17). Catalysed by enoyl-CoA hydratase: ECHS1; enoyl-CoA hydratase / 3-hydroxyacyl-CoA dehydrogenase / 3,2-trans-enoyl-CoA isomerase: EHHADH; enoyl-CoA hydratase / long-chain 3-hydroxyacyl-CoA dehydrogenase: HADHA.
Step 7: (S)-3-Hydroxytetradecanoyl-CoA <=> 3-Oxotetradecanoyl-CoA. (S)-3-Hydroxytetradecanoyl-CoA + NAD+ <=> 3-Oxotetradecanoyl-CoA + NADH (R04739, EC 1.1.1.211, 1.1.1.35). Catalysed by 3-hydroxyacyl-CoA dehydrogenase: HADH; enoyl-CoA hydratase / 3-hydroxyacyl-CoA dehydrogenase / 3,2-trans-enoyl-CoA isomerase: EHHADH; enoyl-CoA hydratase / long-chain 3-hydroxyacyl-CoA dehydrogenase: HADHA.
Step 8: 3-Oxotetradecanoyl-CoA <=> Lauroyl-CoA + Acetyl-CoA. Lauroyl-CoA + Acetyl-CoA <=> CoA + 3-Oxotetradecanoyl-CoA (R03858, EC 2.3.1.16). Catalysed by acetyl-CoA acyltransferase 2: ACAA2; acetyl-CoA acyltransferase: HADHB; acetyl-CoA acyltransferase 1: ACAA1.
Step 9: Lauroyl-CoA <=> 2-trans-Dodecenoyl-CoA. Lauroyl-CoA + FAD <=> 2-trans-Dodecenoyl-CoA + FADH2 (R03857, EC 1.3.3.6, 1.3.8.7, 1.3.8.8). Catalysed by acyl-CoA oxidase: ACOX1, ACOX3; acyl-CoA dehydrogenase: ACADM; long-chain-acyl-CoA dehydrogenase: ACADL.
Step 10: 2-trans-Dodecenoyl-CoA <=> (S)-3-Hydroxydodecanoyl-CoA. (S)-3-Hydroxydodecanoyl-CoA <=> 2-trans-Dodecenoyl-CoA + H2O (R04170, EC 4.2.1.17). Catalysed by enoyl-CoA hydratase: ECHS1; enoyl-CoA hydratase / 3-hydroxyacyl-CoA dehydrogenase / 3,2-trans-enoyl-CoA isomerase: EHHADH; enoyl-CoA hydratase / long-chain 3-hydroxyacyl-CoA dehydrogenase: HADHA.
Step 11: (S)-3-Hydroxydodecanoyl-CoA <=> 3-Oxododecanoyl-CoA. (S)-3-Hydroxydodecanoyl-CoA + NAD+ <=> 3-Oxododecanoyl-CoA + NADH + H+ (R04741, EC 1.1.1.211, 1.1.1.35). Catalysed by 3-hydroxyacyl-CoA dehydrogenase: HADH; enoyl-CoA hydratase / 3-hydroxyacyl-CoA dehydrogenase / 3,2-trans-enoyl-CoA isomerase: EHHADH; enoyl-CoA hydratase / long-chain 3-hydroxyacyl-CoA dehydrogenase: HADHA.
Step 12: 3-Oxododecanoyl-CoA <=> Decanoyl-CoA + Acetyl-CoA. Decanoyl-CoA + Acetyl-CoA <=> CoA + 3-Oxododecanoyl-CoA (R04742, EC 2.3.1.16). Catalysed by acetyl-CoA acyltransferase 2: ACAA2; acetyl-CoA acyltransferase: HADHB; acetyl-CoA acyltransferase 1: ACAA1.
Step 13: Decanoyl-CoA <=> trans-Dec-2-enoyl-CoA. Decanoyl-CoA + FAD <=> trans-Dec-2-enoyl-CoA + FADH2 (R04754, EC 1.3.3.6, 1.3.8.7, 1.3.8.8). Catalysed by acyl-CoA oxidase: ACOX1, ACOX3; acyl-CoA dehydrogenase: ACADM; long-chain-acyl-CoA dehydrogenase: ACADL.
Step 14: trans-Dec-2-enoyl-CoA <=> (S)-Hydroxydecanoyl-CoA. (S)-Hydroxydecanoyl-CoA <=> trans-Dec-2-enoyl-CoA + H2O (R04744, EC 4.2.1.17). Catalysed by enoyl-CoA hydratase: ECHS1; enoyl-CoA hydratase / 3-hydroxyacyl-CoA dehydrogenase / 3,2-trans-enoyl-CoA isomerase: EHHADH; enoyl-CoA hydratase / long-chain 3-hydroxyacyl-CoA dehydrogenase: HADHA.
Step 15: (S)-Hydroxydecanoyl-CoA <=> 3-Oxodecanoyl-CoA. (S)-Hydroxydecanoyl-CoA + NAD+ <=> 3-Oxodecanoyl-CoA + NADH + H+ (R04743, EC 1.1.1.211, 1.1.1.35). Catalysed by 3-hydroxyacyl-CoA dehydrogenase: HADH; enoyl-CoA hydratase / 3-hydroxyacyl-CoA dehydrogenase / 3,2-trans-enoyl-CoA isomerase: EHHADH; enoyl-CoA hydratase / long-chain 3-hydroxyacyl-CoA dehydrogenase: HADHA.
Step 16: 3-Oxodecanoyl-CoA <=> Octanoyl-CoA + Acetyl-CoA. Octanoyl-CoA + Acetyl-CoA <=> CoA + 3-Oxodecanoyl-CoA (R03778, EC 2.3.1.16). Catalysed by acetyl-CoA acyltransferase 2: ACAA2; acetyl-CoA acyltransferase: HADHB; acetyl-CoA acyltransferase 1: ACAA1.
Step 17: Octanoyl-CoA <=> trans-Oct-2-enoyl-CoA. Octanoyl-CoA + FAD <=> trans-Oct-2-enoyl-CoA + FADH2 (R03777, EC 1.3.3.6, 1.3.8.7, 1.3.8.8). Catalysed by acyl-CoA oxidase: ACOX1, ACOX3; acyl-CoA dehydrogenase: ACADM; long-chain-acyl-CoA dehydrogenase: ACADL.
Step 18: trans-Oct-2-enoyl-CoA <=> (S)-3-Hydroxyoctanoyl-CoA. (S)-3-Hydroxyoctanoyl-CoA <=> trans-Oct-2-enoyl-CoA + H2O (R04746, EC 4.2.1.17). Catalysed by enoyl-CoA hydratase: ECHS1; enoyl-CoA hydratase / 3-hydroxyacyl-CoA dehydrogenase / 3,2-trans-enoyl-CoA isomerase: EHHADH; enoyl-CoA hydratase / long-chain 3-hydroxyacyl-CoA dehydrogenase: HADHA.
Step 19: (S)-3-Hydroxyoctanoyl-CoA <=> 3-Oxooctanoyl-CoA. (S)-3-Hydroxyoctanoyl-CoA + NAD+ <=> 3-Oxooctanoyl-CoA + NADH + H+ (R04745, EC 1.1.1.211, 1.1.1.35). Catalysed by 3-hydroxyacyl-CoA dehydrogenase: HADH; enoyl-CoA hydratase / 3-hydroxyacyl-CoA dehydrogenase / 3,2-trans-enoyl-CoA isomerase: EHHADH; enoyl-CoA hydratase / long-chain 3-hydroxyacyl-CoA dehydrogenase: HADHA.
Step 20: 3-Oxooctanoyl-CoA <=> Hexanoyl-CoA + Acetyl-CoA. Hexanoyl-CoA + Acetyl-CoA <=> CoA + 3-Oxooctanoyl-CoA (R04747, EC 2.3.1.16). Catalysed by acetyl-CoA acyltransferase 2: ACAA2; acetyl-CoA acyltransferase: HADHB; acetyl-CoA acyltransferase 1: ACAA1.
Step 21: Hexanoyl-CoA <=> trans-Hex-2-enoyl-CoA. Hexanoyl-CoA + FAD <=> trans-Hex-2-enoyl-CoA + FADH2 (R04751, EC 1.3.3.6, 1.3.8.1, 1.3.8.5, 1.3.8.7, 1.3.8.8). Catalysed by acyl-CoA oxidase: ACOX1, ACOX3; butyryl-CoA dehydrogenase: ACADS (103818033); acyl-CoA dehydrogenase: ACADM; long-chain-acyl-CoA dehydrogenase: ACADL; short-chain 2-methylacyl-CoA dehydrogenase: ACADSB (103813777).
Step 22: trans-Hex-2-enoyl-CoA <=> (S)-Hydroxyhexanoyl-CoA. (S)-Hydroxyhexanoyl-CoA <=> trans-Hex-2-enoyl-CoA + H2O (R04749, EC 4.2.1.17). Catalysed by enoyl-CoA hydratase: ECHS1; enoyl-CoA hydratase / 3-hydroxyacyl-CoA dehydrogenase / 3,2-trans-enoyl-CoA isomerase: EHHADH; enoyl-CoA hydratase / long-chain 3-hydroxyacyl-CoA dehydrogenase: HADHA.
Step 23: (S)-Hydroxyhexanoyl-CoA <=> 3-Oxohexanoyl-CoA. (S)-Hydroxyhexanoyl-CoA + NAD+ <=> 3-Oxohexanoyl-CoA + NADH + H+ (R04748, EC 1.1.1.211, 1.1.1.35). Catalysed by 3-hydroxyacyl-CoA dehydrogenase: HADH; enoyl-CoA hydratase / 3-hydroxyacyl-CoA dehydrogenase / 3,2-trans-enoyl-CoA isomerase: EHHADH; enoyl-CoA hydratase / long-chain 3-hydroxyacyl-CoA dehydrogenase: HADHA.
Step 24: 3-Oxohexanoyl-CoA <=> Butanoyl-CoA + Acetyl-CoA. Acetyl-CoA + Butanoyl-CoA <=> CoA + 3-Oxohexanoyl-CoA (R01177, EC 2.3.1.16, 2.3.1.9). Catalysed by acetyl-CoA C-acetyltransferase: ACAT2 (103820614), ACAT1 (103827296); acetyl-CoA acyltransferase 2: ACAA2; acetyl-CoA acyltransferase: HADHB; acetyl-CoA acyltransferase 1: ACAA1.
Step 25: Butanoyl-CoA <=> Crotonoyl-CoA. Butanoyl-CoA + FAD <=> FADH2 + Crotonoyl-CoA (R01175, EC 1.3.3.6, 1.3.8.1, 1.3.8.7). Catalysed by acyl-CoA oxidase: ACOX1, ACOX3; butyryl-CoA dehydrogenase: ACADS; acyl-CoA dehydrogenase: ACADM; short-chain 2-methylacyl-CoA dehydrogenase: ACADSB.
Step 26: Crotonoyl-CoA <=> (S)-3-Hydroxybutanoyl-CoA. (S)-3-Hydroxybutanoyl-CoA <=> Crotonoyl-CoA + H2O (R03026, EC 4.2.1.17). Catalysed by enoyl-CoA hydratase: ECHS1; enoyl-CoA hydratase / 3-hydroxyacyl-CoA dehydrogenase / 3,2-trans-enoyl-CoA isomerase: EHHADH; enoyl-CoA hydratase / long-chain 3-hydroxyacyl-CoA dehydrogenase: HADHA.
Step 27: (S)-3-Hydroxybutanoyl-CoA <=> Acetoacetyl-CoA. (S)-3-Hydroxybutanoyl-CoA + NAD+ <=> Acetoacetyl-CoA + NADH + H+ (R01975, EC 1.1.1.35). Catalysed by 3-hydroxyacyl-CoA dehydrogenase: HADH; enoyl-CoA hydratase / 3-hydroxyacyl-CoA dehydrogenase / 3,2-trans-enoyl-CoA isomerase: EHHADH.
Step 28: Acetoacetyl-CoA <=> Acetyl-CoA. 2 Acetyl-CoA <=> CoA + Acetoacetyl-CoA (R00238, EC 2.3.1.16, 2.3.1.9). Catalysed by acetyl-CoA C-acetyltransferase: ACAT2, ACAT1; acetyl-CoA acyltransferase 2: ACAA2; acetyl-CoA acyltransferase: HADHB; acetyl-CoA acyltransferase 1: ACAA1.

Fatty acid elongation in mitochondria (module M00085, complete in this genome)
Step 1: Acyl-CoA + Acetyl-CoA => 3-Oxoacyl-CoA. Acyl-CoA + Acetyl-CoA <=> CoA + 3-Oxoacyl-CoA (R00391, EC 2.3.1.16). Catalysed by acetyl-CoA acyltransferase 2: ACAA2; acetyl-CoA acyltransferase: HADHB.
Step 2: 3-Oxoacyl-CoA => (3S)-3-Hydroxyacyl-CoA. (3S)-3-Hydroxyacyl-CoA + NAD+ <=> 3-Oxoacyl-CoA + NADH + H+ (R01778, EC 1.1.1.211, 1.1.1.35). Catalysed by 3-hydroxyacyl-CoA dehydrogenase: HADH; enoyl-CoA hydratase / long-chain 3-hydroxyacyl-CoA dehydrogenase: HADHA.
Step 3: (3S)-3-Hydroxyacyl-CoA => trans-2,3-Dehydroacyl-CoA. (3S)-3-Hydroxyacyl-CoA <=> trans-2,3-Dehydroacyl-CoA + H2O (R02685, EC 4.2.1.17). Catalysed by enoyl-CoA hydratase: ECHS1; enoyl-CoA hydratase / long-chain 3-hydroxyacyl-CoA dehydrogenase: HADHA.
Step 4: trans-2,3-Dehydroacyl-CoA => Acyl-CoA. Acyl-CoA + NADP+ <=> trans-2,3-Dehydroacyl-CoA + NADPH + H+ (R07162, EC 1.3.1.38). Catalysed by mitochondrial enoyl-[acyl-carrier protein] reductase / trans-2-enoyl-CoA reductase: MECR.
Step 5: From the substrate of step 1: Butanoyl-CoA + Acetyl-CoA <=> 3-Oxohexanoyl-CoA. Reaction R01177 (ACAT2, ACAT1, ACAA2, HADHB, ACAA1), as in step 24 of module M00087.
Step 6: 3-Oxohexanoyl-CoA <=> (S)-Hydroxyhexanoyl-CoA. Reaction R04748 (HADH, EHHADH, HADHA), as in step 23 of module M00087.
Step 7: (S)-Hydroxyhexanoyl-CoA <=> trans-Hex-2-enoyl-CoA. Reaction R04749 (ECHS1, EHHADH, HADHA), as in step 22 of module M00087.
Step 8: trans-Hex-2-enoyl-CoA <=> Hexanoyl-CoA. trans-Hex-2-enoyl-CoA + NADPH + H+ <=> Hexanoyl-CoA + NADP+ (R06985, EC 1.3.1.38). Catalysed by mitochondrial enoyl-[acyl-carrier protein] reductase / trans-2-enoyl-CoA reductase: MECR.
Step 9: Hexanoyl-CoA + Acetyl-CoA <=> 3-Oxooctanoyl-CoA. Reaction R04747 (ACAA2, HADHB, ACAA1), as in step 20 of module M00087.
Step 10: 3-Oxooctanoyl-CoA <=> (S)-3-Hydroxyoctanoyl-CoA. Reaction R04745 (HADH, EHHADH, HADHA), as in step 19 of module M00087.
Step 11: (S)-3-Hydroxyoctanoyl-CoA <=> trans-Oct-2-enoyl-CoA. Reaction R04746 (ECHS1, EHHADH, HADHA), as in step 18 of module M00087.
Step 12: trans-Oct-2-enoyl-CoA <=> Octanoyl-CoA. Octanoyl-CoA + NADP+ <=> trans-Oct-2-enoyl-CoA + NADPH + H+ (R03776, EC 1.3.1.38). Catalysed by mitochondrial enoyl-[acyl-carrier protein] reductase / trans-2-enoyl-CoA reductase: MECR.
Step 13: Octanoyl-CoA + Acetyl-CoA <=> 3-Oxodecanoyl-CoA. Reaction R03778 (ACAA2, HADHB, ACAA1), as in step 16 of module M00087.
Step 14: 3-Oxodecanoyl-CoA <=> (S)-Hydroxydecanoyl-CoA. Reaction R04743 (HADH, EHHADH, HADHA), as in step 15 of module M00087.
Step 15: (S)-Hydroxydecanoyl-CoA <=> trans-Dec-2-enoyl-CoA. Reaction R04744 (ECHS1, EHHADH, HADHA), as in step 14 of module M00087.
Step 16: trans-Dec-2-enoyl-CoA <=> Decanoyl-CoA. Decanoyl-CoA + NADP+ <=> trans-Dec-2-enoyl-CoA + NADPH + H+ (R04753, EC 1.3.1.38). Catalysed by mitochondrial enoyl-[acyl-carrier protein] reductase / trans-2-enoyl-CoA reductase: MECR.
Step 17: Decanoyl-CoA + Acetyl-CoA <=> 3-Oxododecanoyl-CoA. Reaction R04742 (ACAA2, HADHB, ACAA1), as in step 12 of module M00087.
Step 18: 3-Oxododecanoyl-CoA <=> (S)-3-Hydroxydodecanoyl-CoA. Reaction R04741 (HADH, EHHADH, HADHA), as in step 11 of module M00087.
Step 19: (S)-3-Hydroxydodecanoyl-CoA <=> 2-trans-Dodecenoyl-CoA. Reaction R04170 (ECHS1, EHHADH, HADHA), as in step 10 of module M00087.
Step 20: 2-trans-Dodecenoyl-CoA <=> Lauroyl-CoA. Lauroyl-CoA + NADP+ <=> 2-trans-Dodecenoyl-CoA + NADPH + H+ (R03856, EC 1.3.1.38). Catalysed by mitochondrial enoyl-[acyl-carrier protein] reductase / trans-2-enoyl-CoA reductase: MECR.
Step 21: Lauroyl-CoA + Acetyl-CoA <=> 3-Oxotetradecanoyl-CoA. Reaction R03858 (ACAA2, HADHB, ACAA1), as in step 8 of module M00087.
Step 22: 3-Oxotetradecanoyl-CoA <=> (S)-3-Hydroxytetradecanoyl-CoA. Reaction R04739 (HADH, EHHADH, HADHA), as in step 7 of module M00087.
Step 23: (S)-3-Hydroxytetradecanoyl-CoA <=> trans-Tetradec-2-enoyl-CoA. Reaction R04740 (ECHS1, EHHADH, HADHA), as in step 6 of module M00087.
Step 24: trans-Tetradec-2-enoyl-CoA <=> Tetradecanoyl-CoA. Tetradecanoyl-CoA + NADP+ <=> trans-Tetradec-2-enoyl-CoA + NADPH + H+ (R03989, EC 1.3.1.38). Catalysed by mitochondrial enoyl-[acyl-carrier protein] reductase / trans-2-enoyl-CoA reductase: MECR.
Step 25: Tetradecanoyl-CoA + Acetyl-CoA <=> 3-Oxopalmitoyl-CoA. Reaction R03991 (ACAA2, HADHB, ACAA1), as in step 4 of module M00087.
Step 26: 3-Oxopalmitoyl-CoA <=> (S)-3-Hydroxyhexadecanoyl-CoA. Reaction R04737 (HADH, EHHADH, HADHA), as in step 3 of module M00087.
Step 27: (S)-3-Hydroxyhexadecanoyl-CoA <=> trans-Hexadec-2-enoyl-CoA. Reaction R04738 (ECHS1, EHHADH, HADHA), as in step 2 of module M00087.
Step 28: trans-Hexadec-2-enoyl-CoA <=> Palmitoyl-CoA. Palmitoyl-CoA + NADP+ <=> trans-Hexadec-2-enoyl-CoA + NADPH + H+ (R01278, EC 1.3.1.38). Catalysed by mitochondrial enoyl-[acyl-carrier protein] reductase / trans-2-enoyl-CoA reductase: MECR.

N-glycan precursor biosynthesis (module M00055, complete in this genome)
Step 1: Dolichyl phosphate <=> N-Acetyl-D-glucosaminyldiphosphodolichol. UDP-N-acetyl-alpha-D-glucosamine + Dolichyl phosphate <=> UMP + N-Acetyl-D-glucosaminyldiphosphodolichol (R05969, EC 2.7.8.15). Catalysed by UDP-N-acetylglucosamine--dolichyl-phosphate N-acetylglucosaminephosphotransferase: DPAGT1 (103822820).
Step 2: N-Acetyl-D-glucosaminyldiphosphodolichol <=> N,N'-Chitobiosyldiphosphodolichol. UDP-N-acetyl-D-glucosamine + N-Acetyl-D-glucosaminyldiphosphodolichol <=> UDP + N,N'-Chitobiosyldiphosphodolichol (R05970, EC 2.4.1.141). Catalysed by beta-1,4-N-acetylglucosaminyltransferase: ALG13 (103816507); beta-1,4-N-acetylglucosaminyltransferase: ALG14 (108961776).
Step 3: N,N'-Chitobiosyldiphosphodolichol <=> (GlcNAc)2 (Man)1 (PP-Dol)1. GDP-D-mannose + N,N'-Chitobiosyldiphosphodolichol <=> GDP + G00003 (R05972, EC 2.4.1.142). Catalysed by beta-1,4-mannosyltransferase: ALG1 (103817955).
Step 4: (GlcNAc)2 (Man)1 (PP-Dol)1 <=> (GlcNAc)2 (Man)2 (PP-Dol)1. GDP-D-mannose + G00003 <=> GDP + G00004 (R05973, EC 2.4.1.132). Catalysed by alpha-1,3/alpha-1,6-mannosyltransferase: ALG2 (103826142).
Step 5: (GlcNAc)2 (Man)2 (PP-Dol)1 <=> (GlcNAc)2 (Man)3 (PP-Dol)1. GDP-D-mannose + G00004 <=> GDP + G00005 (R06238, EC 2.4.1.257). Catalysed by alpha-1,3/alpha-1,6-mannosyltransferase: ALG2.
Step 6: (GlcNAc)2 (Man)3 (PP-Dol)1 <=> (GlcNAc)2 (Man)4 (PP-Dol)1. G00005 + GDP-D-mannose <=> G10526 + GDP (R06127, EC 2.4.1.131). Catalysed by alpha-1,2-mannosyltransferase: ALG11 (103827385).
Step 7: (GlcNAc)2 (Man)4 (PP-Dol)1 <=> (GlcNAc)2 (Man)5 (PP-Dol)1. G10526 + GDP-D-mannose <=> G00006 + GDP (R06128, EC 2.4.1.131). Catalysed by alpha-1,2-mannosyltransferase: ALG11.
Step 8: (GlcNAc)2 (Man)5 (PP-Dol)1 <=> (GlcNAc)2 (Man)6 (PP-Dol)1. Dolichyl phosphate D-mannose + G00006 <=> Dolichyl phosphate + G10595 (R06258, EC 2.4.1.258). Catalysed by alpha-1,3-mannosyltransferase: ALG3 (103815608).
Step 9: (GlcNAc)2 (Man)6 (PP-Dol)1 <=> (GlcNAc)2 (Man)7 (PP-Dol)1. Dolichyl phosphate D-mannose + G10595 <=> Dolichyl phosphate + G10596 (R06259, EC 2.4.1.259). Catalysed by alpha-1,2-mannosyltransferase: ALG9 (103823030).
Step 10: (GlcNAc)2 (Man)7 (PP-Dol)1 <=> (GlcNAc)2 (Man)8 (PP-Dol)1. Dolichyl phosphate D-mannose + G10596 <=> Dolichyl phosphate + G10597 (R06260, EC 2.4.1.260). Catalysed by alpha-1,6-mannosyltransferase: ALG12 (103813496).
Step 11: (GlcNAc)2 (Man)8 (PP-Dol)1 <=> (GlcNAc)2 (Man)9 (PP-Dol)1. Dolichyl phosphate D-mannose + G10597 <=> Dolichyl phosphate + G00007 (R06261, EC 2.4.1.261). Catalysed by alpha-1,2-mannosyltransferase: ALG9.
Step 12: From the substrate of step 1: Dolichyl phosphate <=> Dolichyl beta-D-glucosyl phosphate. UDP-glucose + Dolichyl phosphate <=> UDP + Dolichyl beta-D-glucosyl phosphate (R01005, EC 2.4.1.117). Catalysed by dolichyl-phosphate beta-glucosyltransferase: ALG5 (103827368).
Step 13: Dolichyl beta-D-glucosyl phosphate + (GlcNAc)2 (Man)9 (PP-Dol)1 <=> (Glc)1 (GlcNAc)2 (Man)9 (PP-Dol)1. Dolichyl D-glucosyl phosphate + G00007 <=> Dolichyl phosphate + G10598 (R06262, EC 2.4.1.267). Catalysed by alpha-1,3-glucosyltransferase: ALG6 (103815066).
Step 14: (Glc)1 (GlcNAc)2 (Man)9 (PP-Dol)1 <=> (Glc)2 (GlcNAc)2 (Man)9 (PP-Dol)1. Dolichyl D-glucosyl phosphate + G10598 <=> Dolichyl phosphate + G10599 (R06263, EC 2.4.1.265). Catalysed by alpha-1,3-glucosyltransferase: ALG8 (103812497).
Step 15: (Glc)2 (GlcNAc)2 (Man)9 (PP-Dol)1 <=> (Glc)3 (GlcNAc)2 (Man)9 (PP-Dol)1. Dolichyl D-glucosyl phosphate + G10599 <=> Dolichyl phosphate + G00008 (R06264, EC 2.4.1.256). Catalysed by alpha-1,2-glucosyltransferase: ALG10 (103813504).

Pentose phosphate pathway (Pentose phosphate cycle) (module M00004, complete in this genome)
Step 1: beta-D-Glucose 6-phosphate <=> D-Glucono-1,5-lactone 6-phosphate. beta-D-Glucose 6-phosphate + NADP+ <=> D-Glucono-1,5-lactone 6-phosphate + NADPH + H+ (R02736, EC 1.1.1.363, 1.1.1.49). Catalysed by glucose-6-phosphate 1-dehydrogenase: G6PD (103824897); hexose-6-phosphate dehydrogenase: H6PD (103820784). Alternatively: beta-D-Glucose 6-phosphate + NAD+ <=> D-Glucono-1,5-lactone 6-phosphate + NADH + H+ (R10907, EC 1.1.1.363). Catalysed by glucose-6-phosphate 1-dehydrogenase: G6PD.
Step 2: D-Glucono-1,5-lactone 6-phosphate <=> 6-Phospho-D-gluconate. D-Glucono-1,5-lactone 6-phosphate + H2O <=> 6-Phospho-D-gluconate (R02035, EC 3.1.1.31). Catalysed by hexose-6-phosphate dehydrogenase: H6PD.
Step 3: 6-Phospho-D-gluconate <=> D-Ribulose 5-phosphate. 6-Phospho-D-gluconate + NADP+ <=> D-Ribulose 5-phosphate + CO2 + NADPH + H+ (R01528, EC 1.1.1.44). Catalysed by 6-phosphogluconate dehydrogenase: PGD (103820774). Alternatively: 6-Phospho-D-gluconate + NAD+ <=> D-Ribulose 5-phosphate + CO2 + NADH + H+ (R10221, EC 1.1.1.343). Catalysed by 6-phosphogluconate dehydrogenase: PGD.
Step 4: D-Ribulose 5-phosphate <=> D-Xylulose 5-phosphate (R01529, EC 5.1.3.1). Catalysed by ribulose-phosphate 3-epimerase: RPE (103814570).
